Phenylalanine metabolism in Lactiplantibacillus plantarum
Subsystem of Lactobacillus plantarum strain RI-422 (Tjmoutinho/Lactobacillus), a genome-scale metabolic model of Lactiplantibacillus plantarum. It holds 3 reactions and 4 genes.
The model file names no subsystems; reactions are grouped by the subsystem or pathway that their identifiers have in BiGG, VMH, KEGG or MetaCyc, so a group may be only a fragment of its pathway.

1. 2-phenylacetamide amidohydrolase, EC 3.5.1.4
   H2O + H+ + 2-Phenylacetamide <=> NH3 + PACT  (cytosol)
   Genes: 1590_._365_._peg_._1624

2. acetaldehyde:NAD+ oxidoreductase (CoA-acetylating), EC 1.2.1.10
   NAD + CoA + Acetaldehyde <=> NADH + Acetyl-CoA + H+  (cytosol)
   Genes: 1590_._365_._peg_._1545 or 1590_._365_._peg_._870

3. L-Phenylalanine:2-oxoglutarate aminotransferase, EC 2.6.1.1, 2.6.1.5, 2.6.1.57
   2-Oxoglutarate + L-Phenylalanine <=> L-Glutamate + Phenylpyruvate  (cytosol)
   Genes: 1590_._365_._peg_._1103